Cardiolipin Biosynthesis CL(18:2(9Z,12Z)/22:5(4Z,7Z,10Z,13Z,16Z)/18:0/18:4(6Z,9Z,12Z,15Z)) (SMP0218543)

Organism: Homo sapiens
Category: Metabolite Pathway / Metabolic

Summary:
Cardiolipin (CL) is an important component of the inner mitochondrial membrane where it constitutes about 20% of the total lipid composition. It is essential for the optimal function of numerous enzymes that are involved in mitochondrial energy metabolism (Wikipedia). Cardiolipin biosynthesis occurs mainly in the mitochondria, but there also exists an alternative synthesis route for CDP-diacylglycerol that takes place in the endoplasmic reticulum. This second route may supplement this pathway. All membrane-localized enzymes are coloured dark green in the image. First, dihydroxyacetone phosphate (or glycerone phosphate) from glycolysis is used by the cytosolic enzyme glycerol-3-phosphate dehydrogenase [NAD(+)] to synthesize sn-glycerol 3-phosphate. Second, the mitochondrial outer membrane enzyme glycerol-3-phosphate acyltransferase esterifies an acyl-group to the sn-1 position of sn-glycerol 3-phosphate to form 1-acyl-sn-glycerol 3-phosphate (lysophosphatidic acid or LPA). Third, the enzyme 1-acyl-sn-glycerol-3-phosphate acyltransferase converts LPA into phosphatidic acid (PA or 1,2-diacyl-sn-glycerol 3-phosphate) by esterifying an acyl-group to the sn-2 position of the glycerol backbone. PA is then transferred to the inner mitochondrial membrane to continue cardiolipin synthesis. Fourth, magnesium-dependent phosphatidate cytidylyltransferase catalyzes the conversion of PA into CDP-diacylglycerol. Fifth, CDP-diacylglycerol--glycerol-3-phosphate 3-phosphatidyltransferase synthesizes phosphatidylglycerophosphate (PGP). Sixth, phosphatidylglycerophosphatase and protein-tyrosine phosphatase dephosphorylates PGP to form phosphatidylglycerol (PG). Last, cardiolipin synthase catalyzes the synthesis of cardiolipin by transferring a phosphatidyl group from a second CDP-diacylglycerol to PG. It requires a divalent metal cation cofactor.

References:
PMID 16678169, PMID 21173190, PMID 22409430, PMID 18238778, PMID 16460752, PMID 24549054, PMID 7772607, PMID 14702039, PMID 17974005